One subsystem of ModelinRefCondition_uagmda_c (bgoli/cbmpy-dev), a genome-scale metabolic model of an organism or community that the file does not name: 3 reactions.
The model file names no subsystems; reactions are grouped by the subsystem or pathway that their identifiers have in BiGG, VMH, KEGG or MetaCyc, so a group may be only a fragment of its pathway.

1. 2C-methyl-D-erythritol 2,4 cyclodiphosphate dehydratase
   NADPH + 2-C-methyl-D-erythritol 2,4-cyclodiphosphate => H2O + NADP+ + 1-hydroxy-2-methyl-2-(E)-butenyl 4-diphosphate  (cytosol)

2. 1-hydroxy-2-methyl-2-(E)-butenyl 4-diphosphate reductase (ipdp), EC 1.17.1.2
   H+ + NADPH + 1-hydroxy-2-methyl-2-(E)-butenyl 4-diphosphate => H2O + NADP+ + Isopentenyl diphosphate  (cytosol)

3. 1-hydroxy-2-methyl-2-(E)-butenyl 4-diphosphate reductase (dmpp), EC 1.17.1.2
   H+ + NADPH + 1-hydroxy-2-methyl-2-(E)-butenyl 4-diphosphate => H2O + NADP+ + Dimethylallyl diphosphate  (cytosol)

Subsystem: Terpenoid backbone biosynthesis